One subsystem of KBase model GCF_000236705.1, a genome-scale metabolic model of Owenweeksia hongkongensis DSM 17368: 8 reactions and 10 genes.
The model file names no subsystems; reactions are grouped by the subsystem or pathway that their identifiers have in BiGG, VMH, KEGG or MetaCyc, so a group may be only a fragment of its pathway.

- H2O + UDP-N-acetylglucosamine → UDP + N-Acetyl-D-mannosamine in the cytosol. UDP-N-acetyl-D-glucosamine 2-epimerase (EC 3.2.1.183, 5.1.3.14), encoded by OWEHO_RS16285 and OWEHO_RS06915.
- UDP-N-acetylglucosamine ⇌ UDP-N-acetyl-D-galactosamine in the cytosol. UDP-N-acetyl-D-glucosamine 4-epimerase (EC 5.1.3.2, 5.1.3.7), encoded by OWEHO_RS08210 and OWEHO_RS16305 and OWEHO_RS06895 and OWEHO_RS16360.
- UDP-N-acetylglucosamine ⇌ UDP-N-acetyl-D-mannosamine in the cytosol. UDP-N-acetyl-D-glucosamine 2-epimerase (EC 5.1.3.14), encoded by OWEHO_RS16285 and OWEHO_RS06915.
- NADP + UDP-MurNAc ⇌ NADPH + H+ + UDP-N-acetylglucosamine enolpyruvate in the cytosol. UDP-N-acetylmuramate:NADP+ oxidoreductase (EC 1.1.1.158, 1.3.1.98), encoded by OWEHO_RS05130.
- UDP-N-acetylglucosamine + Phosphoenolpyruvate ⇌ Phosphate + UDP-N-acetylglucosamine enolpyruvate in the cytosol. Phosphoenolpyruvate:UDP-N-acetyl-D-glucosamine 1-carboxyvinyl-transferase (EC 2.5.1.7), encoded by OWEHO_RS15065.
- H2O + Chitobiose → 2 N-Acetyl-D-glucosamine in the cytosol. chitobiose N-acetylglucosaminohydrolase (EC 3.2.1.52), encoded by OWEHO_RS05580.
- D-Glucosamine1-phosphate ⇌ D-Glucosamine phosphate in the cytosol. D-Glucosamine 1-phosphate 1,6-phosphomutase (EC 5.4.2.10), encoded by OWEHO_RS05940.
- Acetyl-CoA + D-Glucosamine1-phosphate → CoA + H+ + N-Acetyl-D-glucosamine1-phosphate in the cytosol. Acetyl-CoA:D-glucosamine-1-phosphate N-acetyltransferase (EC 2.3.1.157), no gene assigned.

Genes: OWEHO_RS16285, OWEHO_RS06915, OWEHO_RS08210, OWEHO_RS16305, OWEHO_RS06895, OWEHO_RS16360, OWEHO_RS05130, OWEHO_RS15065, OWEHO_RS05580, OWEHO_RS05940

Subsystem: Amino sugar and nucleotide sugar metabolism